nitric oxide biosynthesis II (mammals) in an organism or community that the file does not name
Subsystem of filtered-Reactions.tbl (DriesClose/Validation-PaRMMoSaHN), a genome-scale metabolic model of an organism or community that the file does not name. It holds 6 reactions and 3 genes.

1. N-(omega)-Hydroxyarginine,NADPH:oxygen oxidoreductase, EC 1.14.13.39
   NADPH + 2 O2 + 2 N-(omega)-Hydroxyarginine => 2 H2O + H+ + NADP + 2 Citrulline + 2 NO  (cytosol)
   Genes: KDHFCO_01210

2. L-Citrulline:L-aspartate ligase (AMP-forming), EC 6.3.4.5
   ATP + Citrulline + L-Aspartate => PPi + 2 H+ + AMP + L-Argininosuccinate  (cytosol)
   Genes: KDHFCO_00740
   MetaNetX MNXR95949

3. 2-(Nomega-L-arginino)succinate arginine-lyase (fumarate-forming), EC 4.3.2.1
   L-Argininosuccinate <=> L-Arginine + Fumarate  (cytosol)
   Genes: KDHFCO_00745
   MetaNetX MNXR95948

4. L-Arginine,NADPH:oxygen oxidoreductase (nitric-oxide-forming), EC 1.14.13.39
   NADPH + 3 O2 + 2 L-Arginine => 2 H2O + H+ + NADP + 2 Citrulline + 2 NO  (cytosol)
   Genes: KDHFCO_01210

5. L-Arginine,NADPH:oxygen oxidoreductase (N-(omega)-hydroxyarginine-forming), EC 1.14.13.39
   H+ + NADPH + O2 + L-Arginine => H2O + NADP + N-(omega)-Hydroxyarginine  (cytosol)
   Genes: KDHFCO_01210
   MetaNetX MNXR106582

6. L-Arginine,NADPH:oxygen oxidoreductase (nitric-oxide-forming), EC 1.14.13.39
   H+ + 3 NADPH + 4 O2 + 2 L-Arginine => 4 H2O + 3 NADP + 2 Citrulline + 2 NO  (cytosol)
   Genes: KDHFCO_01210